One subsystem of allOutput (diCenzo-GC/S_meliloti_pSymA_swapping), a genome-scale metabolic model of an organism or community that the file does not name: 18 reactions and 8 genes.
The model file names no subsystems; reactions are grouped by the subsystem or pathway that their identifiers have in BiGG, VMH, KEGG or MetaCyc, so a group may be only a fragment of its pathway.

1. sedoheptulose 7-phosphate isomerase, EC 5.3.1.28
   Sedoheptulose7-phosphate → D-Glycero-D-manno-heptose7-phosphate  (cytosol)
   Genes: unknown gene

2. D-glycero-D-manno-heptose 7-phosphate kinase, EC 2.7.1.167
   ATP + D-Glycero-D-manno-heptose7-phosphate → ADP + D-Glycero-D-manno-heptose1-7-bisphosphate  (cytosol)
   Genes: unknown gene

3. D-glycero-D-manno-heptose 1,7-bisphosphate phosphatase, EC 3.1.3.82
   H2O + D-Glycero-D-manno-heptose1-7-bisphosphate → H+ + Phosphate + D-Glycero-D-manno-heptose1-phosphate  (cytosol)
   Genes: unknown gene

4. D-glycero-D-manno-hepose 1-phosphate adenyltransferase, EC 2.7.7.70
   ATP + D-Glycero-D-manno-heptose1-phosphate → PPi + ADP-D-glycero-D-manno-heptose  (cytosol)
   Genes: unknown gene

5. ADP-D-glycero-D-manno-heptose 6-epimerase, EC 5.1.3.20
   ADP-D-glycero-D-manno-heptose → ADP-L-glycero-D-manno-heptose  (cytosol)
   Genes: unknown gene

6. 2-Dehydro-3-deoxy-D-octonate-8-phosphate, EC 2.5.1.55, 4.1.2.16
   H2O + Phosphoenolpyruvate + D-Arabinose5-phosphate → H+ + Phosphate + 3-Deoxy-D-manno-octulosonate8-phosphate  (cytosol)
   Genes: Annotated_BL225C.CDS.8211

7. 3-Deoxy-D-manno-octulosonate-8-phosphate 8-phosphohydrolase, EC 3.1.3.45
   H2O + 3-Deoxy-D-manno-octulosonate8-phosphate → H+ + Phosphate + KDO  (cytosol)
   Genes: unknown gene

8. CTP:3-deoxy-D-manno-octulosonate cytidylyltransferase, EC 2.7.7.38
   KDO + CTP → PPi + CMP-KDO  (cytosol)
   Genes: Annotated_BL225C.CDS.10464

9. 3-deoxy-D-manno-octulosonic acid transferase, EC 2.4.99.12
   CMP-KDO + Lipid IV(A) → CMP + KDO-lipid IV(A)  (cytosol)
   Genes: unknown gene

10. 3-deoxy-D-manno-octulosonic acid transferase, EC 2.4.99.13
   CMP-KDO + KDO-lipid IV(A) → CMP + kdo2-lipid iva  (cytosol)
   Genes: unknown gene

11. Endotoxin Synthesis (lauroyl transferase), EC 2.3.1.-, 2.3.1.241
   kdo2-lipid iva + Dodecanoyl-ACP → Lauroyl-KDO2-lipid IV(A) + ACP  (cytosol)
   Genes: Annotated_BL225C.CDS.8882

12. Endotoxin Synthesis (myristoyl transferase), EC 2.3.1.-
   Lauroyl-KDO2-lipid IV(A) + Myristoyl-ACP → ACP + kdo2-lipid a  (cytosol)
   Genes: unknown gene

13. 3 Hydroxytetradecanoly acyl carrier protein UDP N acetyl, EC 2.3.1.129
   HMA + UDP-N-acetylglucosamine → ACP + UDP-3-O-(beta-hydroxymyristoyl)-N-acetylglucosamine  (cytosol)
   Genes: Annotated_BL225C.CDS.8277

14. UDP-3-O-acetylglucosamine deacetylase, EC 3.5.1.108
   H2O + UDP-3-O-(beta-hydroxymyristoyl)-N-acetylglucosamine ⇌ Acetate + UDP-3-O-(beta-hydroxymyristoyl)-D-glucosamine  (cytosol)
   Genes: Annotated_BL225C.CDS.9121

15. UDP-3-O-(3-hydroxymyristoyl)glucosamine acyltransferase, EC 2.3.1.191
   HMA + UDP-3-O-(beta-hydroxymyristoyl)-D-glucosamine → H+ + UDP-2,3-bis(3-hydroxytetradecanoyl)glucosamine + ACP  (cytosol)
   Genes: Annotated_BL225C.CDS.8275

16. UDP-2,3-bis(3-hydroxytetradecanoyl)glucosamine diphosphatase, EC 3.6.1.54
   H2O + UDP-2,3-bis(3-hydroxytetradecanoyl)glucosamine → UMP + Lipid X  (cytosol)
   Genes: unknown gene

17. UDP-2,3-bis(3-hydroxytetradecanoyl)-beta-D-glucosamine:2,3-bis-(3-, EC 2.4.1.182
   UDP-2,3-bis(3-hydroxytetradecanoyl)glucosamine + Lipid X ⇌ UDP + Lipid A disaccharide  (cytosol)
   Genes: Annotated_BL225C.CDS.8279

18. ATP:2,3,2',3'-tetrakis(3-hydroxytetradecanoyl)-D-glucosaminyl-beta-, EC 2.7.1.130
   ATP + Lipid A disaccharide ⇌ ADP + Lipid IV(A)  (cytosol)
   Genes: Annotated_BL225C.CDS.7569

Subsystem: Lipopolysaccharide biosynthesis